Citrate cycle (TCA cycle) in an organism or community that the file does not name
Subsystem of Automatically generated model for Zebrafish-Liver-het - Zebrafish-Liver-het (SimonLammmm/ad-pd-retinoid), a genome-scale metabolic model of an organism or community that the file does not name. It holds 5 reactions.
The model file names no subsystems; reactions are grouped by the subsystem or pathway that their identifiers have in BiGG, VMH, KEGG or MetaCyc, so a group may be only a fragment of its pathway.

- Citrate <-> H2O + Cis-Aconitate in the mitochondrial matrix. citrate hydro-lyase (cis-aconitate-forming) [mitochondria] (EC 4.2.1.3), no gene assigned.
- H2O + Cis-Aconitate <-> Isocitrate in the mitochondrial matrix. isocitrate hydro-lyase (cis-aconitate-forming) [mitochondria] (EC 4.2.1.3), no gene assigned.
- Succinyl-CoA + Dihydrolipoamide-E <-> CoA + S-Succinyldihydrolipoamide-E in the mitochondrial matrix. succinyl-CoA:enzyme N6-(dihydrolipoyl)lysine S-succinyltransferase [mitochondria] (EC 2.3.1.61), no gene assigned.
- 2-Oxoglutarate + Thiamine diphosphate -> CO2 + 3-Carboxy-1-hydroxypropyl-ThPP in the mitochondrial matrix. 2-oxoglutarate dehydrogenase E1 component, putative / oxoglutarate decarboxylase, putative / alpha-ketoglutaric dehydrogenase, putative [mitochondria] (EC 1.2.4.2), no gene assigned.
- 3-Carboxy-1-hydroxypropyl-ThPP + Lipoamide-E -> Thiamine diphosphate + S-Succinyldihydrolipoamide-E in the mitochondrial matrix. 2-oxoglutarate dehydrogenase E1 component, putative / oxoglutarate decarboxylase, putative / alpha-ketoglutaric dehydrogenase, putative [mitochondria] (EC 1.2.4.2), no gene assigned.